A KEGG organism pathway
Organism: Wolbachia endosymbiont of Zygogramma bicolorata (Prokaryotes > Bacteria > Alphaproteobacteria > Wolbachia)
Projected from a reference pathway through KEGG orthologs, so not all of it need apply to this organism.
Only part of this genome's gene assignments is listed here.

[Reaction sequence 1 (genes listed for only part of it)]
(1) L-Glutamate => L-Glutamyl-tRNA(Glu). tRNA(Glu) + L-Glutamate + ATP <=> L-Glutamyl-tRNA(Glu) + Diphosphate + AMP (R05578, EC 6.1.1.17). Catalysed by glutamyl-tRNA synthetase: gltX (WKH12_06150), gltX (WKH12_06220).
(2) L-Glutamyl-tRNA(Glu) => (S)-4-Amino-5-oxopentanoate. Reaction R04109.
(3) (S)-4-Amino-5-oxopentanoate => 5-Aminolevulinate. Reaction R02272.
(4) 5-Aminolevulinate => Porphobilinogen. 2 5-Aminolevulinate <=> Porphobilinogen + 2 H2O (R00036, EC 4.2.1.24). Catalysed by porphobilinogen synthase: hemB (WKH12_01095).
(5) Porphobilinogen => Hydroxymethylbilane. 4 Porphobilinogen + H2O <=> Hydroxymethylbilane + 4 Ammonia (R00084, EC 2.5.1.61). Catalysed by hydroxymethylbilane synthase: hemC (WKH12_06385).
(6) Hydroxymethylbilane => Uroporphyrinogen III. Reaction R03165.
(7) Uroporphyrinogen III => Coproporphyrinogen III. Uroporphyrinogen III <=> Coproporphyrinogen III + 4 CO2 (R03197, EC 4.1.1.37). Catalysed by uroporphyrinogen decarboxylase: hemE (WKH12_03690).
(8) Coproporphyrinogen III => Protoporphyrinogen IX. Coproporphyrinogen III + Oxygen <=> Protoporphyrinogen IX + 2 CO2 + 2 H2O (R03220, EC 1.3.3.3). Catalysed by coproporphyrinogen III oxidase: hemF (WKH12_05060).
(9) Protoporphyrinogen IX => Protoporphyrin. Reaction R03222 or R09489 or R12605.
(10) Protoporphyrin => Heme. Reaction R00310.

[Further reactions]
Glycine => 5-Aminolevulinate. Succinyl-CoA + Glycine <=> 5-Aminolevulinate + CoA + CO2 (R00830, EC 2.3.1.37). Catalysed by 5-aminolevulinate synthase: hemA (WKH12_01970).
Uroporphyrinogen I => Coproporphyrinogen I. Uroporphyrinogen I <=> Coproporphyrinogen I + 4 CO2 (R04972, EC 4.1.1.37). Catalysed by uroporphyrinogen decarboxylase: hemE.
Fe2+ => Fe3+. Oxygen + 4 Fe2+ + 4 H+ <=> 4 Fe3+ + 2 H2O (R00078, EC 1.16.3.1). Catalysed by bacterioferritin: bfr (WKH12_04745).

This pathway is Porphyrin metabolism - Wolbachia endosymbiont of Zygogramma bicolorata.
KEGG pathway wenz00860
Class: Metabolism > Metabolism of cofactors and vitamins
